N-acetyl-D-galactosamine degradation in an organism or community that the file does not name
Subsystem of filtered-Reactions.tbl (DriesClose/Validation-PaRMMoSaHN), a genome-scale metabolic model of an organism or community that the file does not name. It holds 3 reactions and 2 genes.

- D-Tagatose 1,6-biphosphate <=> Glycerone-phosphate + Glyceraldehyde3-phosphate in the cytosol. D-tagatose 1,6-bisphosphate D-glyceraldehyde-3-phosphate-lyase (glycerone-phosphate-forming) (EC 4.1.2.40), encoded by KDHFCO_11230.
- H2O + N-Acetyl-D-glucosamine 6-phosphate => Acetate + D-Glucosamine phosphate in the cytosol. N-Acetyl-D-glucosamine-6-phosphate amidohydrolase (EC 3.5.1.25, 3.5.1.80), encoded by KDHFCO_05855.
- H2O + N-Acetyl-D-galactosamine 6-phosphate <=> Acetate + D-Galactosamine 6-phosphate in the cytosol. N-Acetyl-D-galactosamine 6-phosphate amidohydrolase (EC 3.5.1.25, 3.5.1.80), encoded by KDHFCO_05855.